One subsystem of Generated from BioCyc Pathway/Genome Database (bernardnguyen/RetSynth), a genome-scale metabolic model of an organism or community that the file does not name: 4 reactions and 8 genes.

1. GumD, EC 2.7.8.31
   UDP-alpha-D-glucose + di-trans,octa-cis-undecaprenyl phosphate → UMP + alpha-D-glucopyranosyl-diphosphoundecaprenol  (CCO-CYTOSOL)
   Genes: (b2047) or (G-12297) or (G-12289)

2. alpha-D-glucopyranosyl-diphosphoundecaprenol glucosyltransferase, EC 2.4.1.-
   alpha-D-glucopyranosyl-diphosphoundecaprenol + UDP-alpha-D-glucose → beta-D-glucosyl-(1,4)-alpha-D-glucosyl-diphosphoundecaprenol + UDP + H+  (CCO-CYTOSOL)
   Genes: (G-12298) or (G-12290)

3. AceA, EC 2.4.1.252
   GDP-alpha-D-mannose + beta-D-glucosyl-(1,4)-alpha-D-glucosyl-diphosphoundecaprenol → GDP + alpha-D-Man-(1->3)-beta-D-Glc-(1->4)-alpha-D-Glc-1-diphospho-ditrans,octacis-undecaprenol + H+  (CCO-CYTOSOL)
   Genes: (G-12299) or (G-12291)

4. D-Man-alpha-(1->3)-D-Glc-beta-(1->4)-D-Glc-alpha-1-diphosphoundecaprenol 2-beta-glucuronyltransferase, EC 2.4.1.264
   UDP-alpha-D-glucuronate + alpha-D-Man-(1->3)-beta-D-Glc-(1->4)-alpha-D-Glc-1-diphospho-ditrans,octacis-undecaprenol → UDP + beta-D-GlcA-(1->2)-alpha-D-Man-(1->3)-beta-D-Glc-(1->4)-alpha-D-Glc-1-diphospho-ditrans,octacis-undecaprenol + H+  (CCO-CYTOSOL)
   Genes: G-12292

Subsystem: PWY-6658, PWY-6655